GCF_903181455.1 (pascalaldo/bigg_models_data): Oxidative Phosphorylation
Organism: an organism or community that the file does not name
8 reactions and 16 genes.
The model file names no subsystems; reactions are grouped by the subsystem or pathway that their identifiers have in BiGG, VMH, KEGG or MetaCyc, so a group may be only a fragment of its pathway.

1. ATP synthase (four protons for one ATP) (periplasm), EC 3.6.3.14
   ADP [cytosol] + 4 H+ [periplasm] + Phosphate [cytosol] ⇌ ATP [cytosol] + H2O [cytosol] + 3 H+ [cytosol]
   Genes: CLOINNGCF_903181455_05820 or (CLOINNGCF_903181455_05820 and CLOINNGCF_903181455_05825)
   MetaNetX MNXR96136

2. Calcium transport via ABC system, EC 3.6.3.8
   ATP [cytosol] + Calcium [extracellular space] + H2O [cytosol] → ADP [cytosol] + Calcium [cytosol] + H+ [cytosol] + Phosphate [cytosol]
   Genes: CLOINNGCF_903181455_15475 or CLOINNGCF_903181455_16410
   Rhea 18105, 18106; MetaNetX MNXR96434

3. Nitrate reductase (Ubiquinol-8) (periplasm)
   2 H+ [cytosol] + Nitrate [cytosol] + Ubiquinol-8 [cytosol] → H2O [cytosol] + 2 H+ [periplasm] + Nitrite [cytosol] + Ubiquinone-8 [cytosol]
   Rhea 29147, 29148; MetaNetX MNXR101986

4. Nitrite Reductase (NADH), EC 1.7.1.15, 1.7.1.4
   5 H+ + 3 Nicotinamide adenine dinucleotide - reduced + Nitrite → 2 H2O + 3 Nicotinamide adenine dinucleotide + Ammonium  (cytosol)
   Genes: CLOINNGCF_903181455_12365 or CLOINNGCF_903181455_13460
   Rhea 24628, 24629; KEGG R00787; MetaNetX MNXR102062

5. Quinol monooxygenase (Ubiquinol-8)
   2 O2 + Ubiquinol-8 → 2 H+ + 2 Superoxide anion + Ubiquinone-8  (cytosol)
   Rhea 29175, 29176; MetaNetX MNXR103392

6. Thioredoxin reductase (NADPH), EC 1.6.4.5, 1.8.1.9
   H+ + Nicotinamide adenine dinucleotide phosphate - reduced + Oxidized thioredoxin → Nicotinamide adenine dinucleotide phosphate + Reduced thioredoxin  (cytosol)
   Genes: CLOINNGCF_903181455_03955 or CLOINNGCF_903181455_07490 or CLOINNGCF_903181455_07495 or CLOINNGCF_903181455_12870 or CLOINNGCF_903181455_15915 or CLOINNGCF_903181455_16550 or CLOINNGCF_903181455_17670 or CLOINNGCF_903181455_17675
   KEGG R02016; MetaNetX MNXR104766

7. Cytochrome oxidase bd (menaquinol-8: 2 protons) (periplasm)
   2 H+ [cytosol] + Menaquinol 8 [cytosol] + 0.5 O2 [cytosol] → H2O [cytosol] + 2 H+ [periplasm] + Menaquinone 8 [cytosol]
   Genes: CLOINNGCF_903181455_06070
   MetaNetX MNXR97032

8. NADPH Quinone Reductase (Menaquinone-8)
   H+ + Menaquinone 8 + Nicotinamide adenine dinucleotide phosphate - reduced → Menaquinol 8 + Nicotinamide adenine dinucleotide phosphate  (cytosol)
   Genes: CLOINNGCF_903181455_03180
   Rhea 29115, 29116; MetaNetX MNXR101892